AGORA2 Bacillus mycoides BtB2 4: Glycolysis/gluconeogenesis
Organism: Bacillus mycoides BtB2 4
33 reactions and 43 genes.

1. 6-phospho-beta-glucosidase, EC 3.2.1.86
   Water + Salicin 6-phosphate => 2-(Hydroxymethyl)phenol + D-Glucose 6-phosphate  (cytosol)
   Genes: Bacillus_mycoides_BtB2_4__.RAST.CDS.818 or Bacillus_mycoides_BtB2_4__.RAST.CDS.5135

2. alpha-D-Glucose 6-phosphate ketol-isomerase, EC 5.3.1.9
   D-Glucose 6-phosphate <=> beta-D-glucose 6-phosphate  (cytosol)
   Genes: Bacillus_mycoides_BtB2_4__.RAST.CDS.4834

3. beta-D-Glucose 6-phosphate ketol-isomerase, EC 5.3.1.9
   beta-D-glucose 6-phosphate <=> D-Fructose 6-phosphate  (cytosol)
   Genes: Bacillus_mycoides_BtB2_4__.RAST.CDS.4834

4. Phosphofructokinase, EC 2.7.1.11
   ATP + D-Fructose 6-phosphate => ADP + D-Fructose 1,6-bisphosphate + proton  (cytosol)
   Genes: 1053197.3.4481_22.peg

5. Fructose-Bisphosphate Aldolase, EC 4.1.2.13
   D-Fructose 1,6-bisphosphate <=> Dihydroxyacetone phosphate + Glyceraldehyde 3-phosphate  (cytosol)
   Genes: 1053197.3.5216_5.peg

6. Triose-Phosphate Isomerase, EC 5.3.1.1
   Dihydroxyacetone phosphate <=> Glyceraldehyde 3-phosphate  (cytosol)
   Genes: 1053197.3.5004_45.peg

7. glyceraldehyde-3-phosphate dehydrogenase (NADP+) irreversible
   Glyceraldehyde 3-phosphate + Water + Nicotinamide adenine dinucleotide phosphate => 3-Phospho-D-glycerate + 2 proton + Nicotinamide adenine dinucleotide phosphate - reduced  (cytosol)
   Genes: Bacillus_mycoides_BtB2_4__.RAST.CDS.701

8. Phosphoglycerate Kinase, EC 2.7.2.3
   3-Phospho-D-glycerate + ATP <=> 3-Phospho-D-glyceroyl phosphate + ADP  (cytosol)
   Genes: 1053197.3.5005_30.peg

9. Glyceraldehyde-3-Phosphate Dehydrogenase, EC 1.2.1.12, 1.2.1.59
   Glyceraldehyde 3-phosphate + Nicotinamide adenine dinucleotide + hydrogenphosphate <=> 3-Phospho-D-glyceroyl phosphate + proton + Nicotinamide adenine dinucleotide - reduced  (cytosol)
   Genes: 1053197.3.5006_11.peg

10. D-Glyceraldehyde-3-phosphate:NADP+ oxidoreductase(phosphorylating), EC 1.2.1.13, 1.2.1.59
   Glyceraldehyde 3-phosphate + Nicotinamide adenine dinucleotide phosphate + hydrogenphosphate <=> 3-Phospho-D-glyceroyl phosphate + proton + Nicotinamide adenine dinucleotide phosphate - reduced  (cytosol)
   Genes: 1053197.3.4463_15.peg or 1053197.3.698_12.peg

11. Phosphoglycerate Mutase, EC 5.4.2.1, 5.4.2.11, 5.4.2.12
   D-Glycerate 2-phosphate <=> 3-Phospho-D-glycerate  (cytosol)
   Genes: 1053197.3.2296_33.peg or 1053197.3.3558_33.peg or 1053197.3.5003_34.peg

12. Fructose-Bisphosphatase, EC 3.1.3.11
   D-Fructose 1,6-bisphosphate + Water => D-Fructose 6-phosphate + hydrogenphosphate  (cytosol)
   Genes: 1053197.3.4846_10.peg or 1053197.3.5213_10.peg

13. Glucose-6-Phosphate Isomerase, EC 5.3.1.9
   D-Glucose 6-phosphate <=> D-Fructose 6-phosphate  (cytosol)
   Genes: 1053197.3.4783_27.peg

14. Salicin 6 phosphate glucohydrolase, EC 3.2.1.86
   Water + Salicin 6-phosphate => 2-(Hydroxymethyl)phenol + beta-D-glucose 6-phosphate  (cytosol)
   Genes: Bacillus_mycoides_BtB2_4__.RAST.CDS.5135 or Bacillus_mycoides_BtB2_4__.RAST.CDS.818

15. Arbutin 6-phosphate glucohydrolase, EC 3.2.1.86
   Arbutin 6-phosphate + Water => D-Glucose 6-phosphate + Hydroquinone  (cytosol)
   Genes: Bacillus_mycoides_BtB2_4__.RAST.CDS.818 or Bacillus_mycoides_BtB2_4__.RAST.CDS.5135

16. Arbutin 6-phosphate glucohydrolase, EC 3.2.1.86
   Arbutin 6-phosphate + Water => beta-D-glucose 6-phosphate + Hydroquinone  (cytosol)
   Genes: Bacillus_mycoides_BtB2_4__.RAST.CDS.818 or Bacillus_mycoides_BtB2_4__.RAST.CDS.5135

17. alcohol dehydrogenase (ethanol), EC 1.1.1.1, 1.1.1.71
   Ethanol + Nicotinamide adenine dinucleotide <=> Acetaldehyde + proton + Nicotinamide adenine dinucleotide - reduced  (cytosol)
   Genes: Bacillus_mycoides_BtB2_4__.RAST.CDS.2531 or Bacillus_mycoides_BtB2_4__.RAST.CDS.2090 or Bacillus_mycoides_BtB2_4__.RAST.CDS.4316

18. Aldehyde Dehydrogenase (Acetaldehyde, NAD), EC 1.2.1.3, 1.2.1.5
   Acetaldehyde + Water + Nicotinamide adenine dinucleotide => Acetate + 2 proton + Nicotinamide adenine dinucleotide - reduced  (cytosol)
   Genes: Bacillus_mycoides_BtB2_4__.RAST.CDS.1160 or Bacillus_mycoides_BtB2_4__.RAST.CDS.3407 or Bacillus_mycoides_BtB2_4__.RAST.CDS.3327

19. Acetyl Coenzyme A Synthetase, EC 6.2.1.1
   Acetate + ATP + Coenzyme A => Acetyl-CoA + AMP + Diphosphate  (cytosol)
   Genes: Bacillus_mycoides_BtB2_4__.RAST.CDS.4601

20. pyruvate dehydrogenase (dihydrolipoamide) reversible, EC 2.3.1.12
   S-Acetyldihydrolipoamide + Coenzyme A <=> Acetyl-CoA + dihydrolipoamide  (cytosol)
   Genes: Bacillus_mycoides_BtB2_4__.RAST.CDS.3904 or Bacillus_mycoides_BtB2_4__.RAST.CDS.2620

21. pyruvate dehydrogenase (dihydrolipoamide dehydrogenase), EC 1.8.1.4
   dihydrolipoamide + Nicotinamide adenine dinucleotide => proton + lipoamide + Nicotinamide adenine dinucleotide - reduced  (cytosol)
   Genes: Bacillus_mycoides_BtB2_4__.RAST.CDS.4104 or (Bacillus_mycoides_BtB2_4__.RAST.CDS.3903 or Bacillus_mycoides_BtB2_4__.RAST.CDS.2428) or Bacillus_mycoides_BtB2_4__.RAST.CDS.2619

22. Thiamin diphosphate carboxylase
   Acetaldehyde + Thiamine diphosphate <=> Hydroxy ethyl Thiamin diphosphate  (cytosol)
   Genes: Bacillus_mycoides_BtB2_4__.RAST.CDS.2477

23. aldehyde dehydrogenase D glyceraldehyde NAD
   D-Glyceraldehyde + Water + Nicotinamide adenine dinucleotide => D-glycerate + 2 proton + Nicotinamide adenine dinucleotide - reduced  (cytosol)
   Genes: Bacillus_mycoides_BtB2_4__.RAST.CDS.3327 or Bacillus_mycoides_BtB2_4__.RAST.CDS.1160 or Bacillus_mycoides_BtB2_4__.RAST.CDS.3407

24. 6-phospho-beta-glucosidase, EC 3.2.1.86
   6-Phospho-beta-D-glucosyl-(1,4)-D-glucose + Water => D-Glucose 6-phosphate + D-glucose  (cytosol)
   Genes: Bacillus_mycoides_BtB2_4__.RAST.CDS.5135 or Bacillus_mycoides_BtB2_4__.RAST.CDS.818

25. Hexokinase (D-Glucose:ATP), EC 2.7.1.1, 2.7.1.2
   ATP + D-glucose => ADP + D-Glucose 6-phosphate + proton  (cytosol)
   Genes: Bacillus_mycoides_BtB2_4__.RAST.CDS.4212

26. Enolase, EC 4.2.1.11
   D-Glycerate 2-phosphate <=> Water + Phosphoenolpyruvate  (cytosol)
   Genes: 1053197.3.5002_3.peg

27. Pyruvate Kinase, EC 2.7.1.40
   ADP + proton + Phosphoenolpyruvate => ATP + Pyruvate  (cytosol)
   Genes: 1053197.3.3150_36.peg or 1053197.3.4480_36.peg

28. L-Lactate Dehydrogenase, EC 1.1.1.27
   L-lactate + Nicotinamide adenine dinucleotide <=> proton + Nicotinamide adenine dinucleotide - reduced + Pyruvate  (cytosol)
   Genes: Bacillus_mycoides_BtB2_4__.RAST.CDS.4934 or Bacillus_mycoides_BtB2_4__.RAST.CDS.1762 or Bacillus_mycoides_BtB2_4__.RAST.CDS.4823

29. phosphoenolpyruvate synthase, EC 2.7.9.2
   ATP + Water + Pyruvate => AMP + 2 proton + Phosphoenolpyruvate + hydrogenphosphate  (cytosol)
   Genes: Bacillus_mycoides_BtB2_4__.RAST.CDS.2941

30. fructose-1-phosphate kinase, EC 2.7.1.56
   ATP + D-Fructose 1-phosphate => ADP + D-Fructose 1,6-bisphosphate + proton  (cytosol)
   Genes: Bacillus_mycoides_BtB2_4__.RAST.CDS.3582 and unknown gene

31. glucose-1-phosphate adenylyltransferase, EC 2.7.7.27
   ATP + D-Glucose 1-phosphate + proton => ADP alpha-D-glucoside(2-) + Diphosphate  (cytosol)
   Genes: Bacillus_mycoides_BtB2_4__.RAST.CDS.4819 and Bacillus_mycoides_BtB2_4__.RAST.CDS.4820

32. ATPD-glucose 6-phosphotransferase, EC 2.7.1.1
   ATP + beta D-glucose => ADP + beta-D-glucose 6-phosphate + proton  (cytosol)
   Genes: Bacillus_mycoides_BtB2_4__.RAST.CDS.4212

33. Phosphofructokinase, EC 2.7.1.11
   ATP + D-Tagatose 6-phosphate => ADP + proton + D-Tagatose 1,6-biphosphate  (cytosol)
   Genes: (Bacillus_mycoides_BtB2_4__.RAST.CDS.3582 and unknown gene) or Bacillus_mycoides_BtB2_4__.RAST.CDS.4531